Butanoate metabolism in Planctomyces brasiliensis (strain ATCC 49424 / DSM 5305 / JCM 21570 / NBRC 103401 / IFAM 1448)
Subsystem of Path2Models BMID000000140993, a genome-scale metabolic model of Planctomyces brasiliensis (strain ATCC 49424 / DSM 5305 / JCM 21570 / NBRC 103401 / IFAM 1448). It holds 18 reactions and 23 genes.
The model assigns no subsystems; reactions are grouped by the KEGG pathway of their KEGG reaction, so a group may be only a fragment of its pathway. Arrows are two-way because the pipeline did not curate directions.

1. (S)-3-Hydroxybutanoyl-CoA:NAD+ oxidoreductase, EC 1.1.1.157, 1.1.1.211, 1.1.1.35
   H(+) + NADH(2-) + acetoacetyl-CoA(4-) <-> (S)-3-hydroxybutanoyl-CoA(4-) + NAD(+)  (intracellular)
   Genes: Plabr_2886
   KEGG R01975

2. (S)-3-Hydroxybutanoyl-CoA hydro-lyase, EC 4.2.1.-, 4.2.1.116, 4.2.1.17, 4.2.1.55
   H2O + crotonoyl-CoA(4-) <-> (S)-3-hydroxybutanoyl-CoA(4-)  (intracellular)
   Genes: Plabr_2886 or Plabr_0433 or MetaCyc_GH5Q_441_MONOMER
   KEGG R03026

3. (S)-3-Hydroxybutanoyl-CoA 3-epimerase, EC 5.1.2.3
   (R)-3-hydroxybutanoyl-CoA(4-) <-> (S)-3-hydroxybutanoyl-CoA(4-)  (intracellular)
   Genes: Plabr_2886 or MetaCyc_GH5Q_2922_MONOMER
   KEGG R03276

4. (S)-3-Hydroxybutanoyl-CoA:NADP+ oxidoreductase, EC 1.1.1.157, 1.1.1.35
   H(+) + acetoacetyl-CoA(4-) + NADPH <-> (S)-3-hydroxybutanoyl-CoA(4-) + NADP(+)  (intracellular)
   Genes: Plabr_2886
   KEGG R01976

5. Succinate-semialdehyde:NADP+ oxidoreductase, EC 1.2.1.16, 1.2.1.79
   2 H(+) + succinate(2-) + NADPH <-> 4-oxobutanoate + H2O + NADP(+)  (intracellular)
   Genes: Plabr_4454 or MetaCyc_GH5Q_4500_MONOMER
   KEGG R00714

6. R03545, EC 1.1.1.-
   H(+) + butanal + NADPH <-> butan-1-ol + NADP(+)  (intracellular)
   KEGG R03545

7. R03544, EC 1.1.1.-
   H(+) + NADH(2-) + butanal <-> butan-1-ol + NAD(+)  (intracellular)
   KEGG R03544

8. Succinate-semialdehyde:NAD+ oxidoreductase, EC 1.2.1.16, 1.2.1.24
   2 H(+) + NADH(2-) + succinate(2-) <-> 4-oxobutanoate + H2O + NAD(+)  (intracellular)
   Genes: Plabr_4454
   KEGG R00713

9. 4-aminobutanoate:2-oxoglutarate aminotransferase, EC 2.6.1.19
   4-oxobutanoate + L-glutamate <-> 4-aminobutanoate + 2-oxoglutarate  (intracellular)
   Genes: MetaCyc_GH5Q_1417_MONOMER
   KEGG R01648

10. L-glutamate 1-carboxy-lyase (4-aminobutanoate-forming), EC 4.1.1.15, 4.1.1.19
   H(+) + L-glutamate <-> CO(2) + 4-aminobutanoate  (intracellular)
   Genes: Plabr_1322 or MetaCyc_GH5Q_1340_MONOMER or MetaCyc_GH5Q_2410_MONOMER
   KEGG R00261

11. pyruvate:pyruvate acetaldehydetransferase (decarboxylating), EC 2.2.1.6, 4.1.3.18
   H(+) + 2 pyruvate <-> CO(2) + 2-acetyllactate  (intracellular)
   Genes: Plabr_2340 or Plabr_3489 or MetaCyc_GH5Q_2373_MONOMER or MetaCyc_GH5Q_3530_MONOMER
   KEGG R00006, R00226

12. pyruvate:ferredoxin 2-oxidoreductase (CoA-acetylating), EC 1.2.7.-, 1.2.7.1
   H(+) + CO(2) + reduced ferredoxin + acetyl-CoA(4-) <-> CoA + oxidized ferredoxin + pyruvate  (intracellular)
   Genes: Plabr_0429 or Plabr_4532 or Plabr_4533 or Plabr_4534
   KEGG R01196

13. Acetyl-CoA:formate C-acetyltransferase, EC 1.97.1.4, 2.3.1.54
   CoA + pyruvate <-> acetyl-CoA(4-) + formate  (intracellular)
   Genes: Plabr_0429 or Plabr_4532 or Plabr_4533 or Plabr_4534
   KEGG R00212

14. Acetyl-CoA:acetyl-CoA C-acetyltransferase, EC 2.3.1.16, 2.3.1.9
   CoA + acetoacetyl-CoA(4-) <-> 2 acetyl-CoA(4-)  (intracellular)
   Genes: Plabr_2887
   KEGG R00238

15. butanal:NADP+ oxidoreductase (CoA-acylating), EC 1.2.1.10, 1.2.1.57
   H(+) + butanoyl-CoA + NADPH <-> butanal + CoA + NADP(+)  (intracellular)
   KEGG R01173

16. (3R)-3-Hydroxybutanoyl-CoA hydro-lyase, EC 1.1.1.36, 4.2.1.55
   H2O + crotonoyl-CoA(4-) <-> (R)-3-hydroxybutanoyl-CoA(4-)  (intracellular)
   Genes: Plabr_0433
   KEGG R03027

17. Succinate:ubiquinone oxidoreductase, EC 1.3.5.1
   succinate(2-) + Ubiquinone <-> Ubiquinol + fumarate(2-)  (intracellular)
   Genes: Plabr_2859 or Plabr_2860 or Plabr_2861
   KEGG R02164

18. butanoyl-CoA:phosphate butanoyltransferase, EC 2.3.1.19
   CoA + butanoyl phosphate(2-) <-> butanoyl-CoA + phosphate  (intracellular)
   Genes: MetaCyc_GH5Q_525_MONOMER
   KEGG R01174